Cardiolipin Biosynthesis CL(18:2(9Z,12Z)/18:4(6Z,9Z,12Z,15Z)/20:2(11Z,14Z)/22:5(4Z,7Z,10Z,13Z,16Z)) (SMP0325913)

Organism: Mus musculus
Category: Metabolite Pathway / Metabolic

Summary:
Cardiolipin (CL) is an important component of the inner mitochondrial membrane where it constitutes about 20% of the total lipid composition. It is essential for the optimal function of numerous enzymes that are involved in mitochondrial energy metabolism (Wikipedia). Cardiolipin biosynthesis occurs mainly in the mitochondria, but there also exists an alternative synthesis route for CDP-diacylglycerol that takes place in the endoplasmic reticulum. This second route may supplement this pathway. All membrane-localized enzymes are coloured dark green in the image. First, dihydroxyacetone phosphate (or glycerone phosphate) from glycolysis is used by the cytosolic enzyme glycerol-3-phosphate dehydrogenase [NAD(+)] to synthesize sn-glycerol 3-phosphate. Second, the mitochondrial outer membrane enzyme glycerol-3-phosphate acyltransferase esterifies an acyl-group to the sn-1 position of sn-glycerol 3-phosphate to form 1-acyl-sn-glycerol 3-phosphate (lysophosphatidic acid or LPA). Third, the enzyme 1-acyl-sn-glycerol-3-phosphate acyltransferase converts LPA into phosphatidic acid (PA or 1,2-diacyl-sn-glycerol 3-phosphate) by esterifying an acyl-group to the sn-2 position of the glycerol backbone. PA is then transferred to the inner mitochondrial membrane to continue cardiolipin synthesis. Fourth, magnesium-dependent phosphatidate cytidylyltransferase catalyzes the conversion of PA into CDP-diacylglycerol. Fifth, CDP-diacylglycerol--glycerol-3-phosphate 3-phosphatidyltransferase synthesizes phosphatidylglycerophosphate (PGP). Sixth, phosphatidylglycerophosphatase and protein-tyrosine phosphatase dephosphorylates PGP to form phosphatidylglycerol (PG). Last, cardiolipin synthase catalyzes the synthesis of cardiolipin by transferring a phosphatidyl group from a second CDP-diacylglycerol to PG. It requires a divalent metal cation cofactor.

References:
PMID 3027100, PMID 3755721, PMID 3015943, PMID 1721057, PMID 16682971, PMID 16141072